# Riboflavin metabolism - Bacillus subtilis XF-1
KEGG pathway bsx00740
Organism: Bacillus subtilis XF-1 (Prokaryotes > Bacteria > Bacilli > Bacillus)
The steps and any description are KEGG's general ones. This genome's genes are matched to them by orthology.
Class: Metabolism > Metabolism of cofactors and vitamins

Riboflavin biosynthesis, plants and bacteria, GTP => riboflavin/FMN/FAD (module M00125, complete in this genome)
Step 1: GTP => 2,5-Diamino-6-(5-phospho-D-ribosylamino)pyrimidin-4(3H)-one. GTP + 4 H2O <=> Formate + 2,5-Diamino-6-(5-phospho-D-ribosylamino)pyrimidin-4(3H)-one + 2 Orthophosphate (R00425, EC 3.5.4.25). Catalysed by 3,4-dihydroxy 2-butanone 4-phosphate synthase / GTP cyclohydrolase II: ribBA (C663_2203).
Step 2: 2,5-Diamino-6-(5-phospho-D-ribosylamino)pyrimidin-4(3H)-one => 5-Amino-6-(5'-phosphoribosylamino)uracil. 2,5-Diamino-6-(5-phospho-D-ribosylamino)pyrimidin-4(3H)-one + H2O <=> 5-Amino-6-(5'-phosphoribosylamino)uracil + Ammonia (R03459, EC 3.5.4.26). Catalysed by diaminohydroxyphosphoribosylaminopyrimidine deaminase / 5-amino-6-(5-phosphoribosylamino)uracil reductase: ribD (C663_2205).
Step 3: 5-Amino-6-(5'-phosphoribosylamino)uracil => 5-Amino-6-(5'-phospho-D-ribitylamino)uracil. 5-Amino-6-(5'-phospho-D-ribitylamino)uracil + NADP+ <=> 5-Amino-6-(5'-phosphoribosylamino)uracil + NADPH + H+ (R03458, EC 1.1.1.193). Catalysed by diaminohydroxyphosphoribosylaminopyrimidine deaminase / 5-amino-6-(5-phosphoribosylamino)uracil reductase: ribD.
Step 4: 5-Amino-6-(5'-phospho-D-ribitylamino)uracil => 5-Amino-6-(1-D-ribitylamino)uracil. 5-Amino-6-(5'-phospho-D-ribitylamino)uracil + H2O <=> 5-Amino-6-(1-D-ribitylamino)uracil + Orthophosphate (R07280, EC 3.1.3.104). Catalysed by 5-amino-6-(5-phospho-D-ribitylamino)uracil phosphatase: yitU (C663_1140), ywtE (C663_3479), ycsE (C663_0399).
Step 5: New starting compound: D-Ribulose 5-phosphate => L-3,4-Dihydroxybutan-2-one 4-phosphate. D-Ribulose 5-phosphate <=> L-3,4-Dihydroxybutan-2-one 4-phosphate + Formate (R07281, EC 4.1.99.12). Catalysed by 3,4-dihydroxy 2-butanone 4-phosphate synthase / GTP cyclohydrolase II: ribBA.
Step 6: 5-Amino-6-(1-D-ribitylamino)uracil + L-3,4-Dihydroxybutan-2-one 4-phosphate => 6,7-Dimethyl-8-(D-ribityl)lumazine. 5-Amino-6-(1-D-ribitylamino)uracil + L-3,4-Dihydroxybutan-2-one 4-phosphate <=> 6,7-Dimethyl-8-(D-ribityl)lumazine + 2 H2O + Orthophosphate (R04457, EC 2.5.1.78). Catalysed by 6,7-dimethyl-8-ribityllumazine synthase: ribH (C663_2202).
Step 7: 6,7-Dimethyl-8-(D-ribityl)lumazine => Riboflavin. 2 6,7-Dimethyl-8-(D-ribityl)lumazine <=> Riboflavin + 5-Amino-6-(1-D-ribitylamino)uracil (R00066, EC 2.5.1.9). Catalysed by riboflavin synthase: ribE (C663_2204).
Step 8: Riboflavin => FMN. ATP + Riboflavin <=> ADP + FMN (R00549, EC 2.7.1.26). Catalysed by riboflavin kinase: ribR (C663_2777); riboflavin kinase / FMN adenylyltransferase: ribC (C663_1713).
Step 9: FMN => FAD. ATP + FMN <=> Diphosphate + FAD (R00161, EC 2.7.7.2). Catalysed by riboflavin kinase / FMN adenylyltransferase: ribC.

Further reactions
  FMN => Reduced FMN. Reduced FMN + NAD+ <=> FMN + NADH + H+ (R05705, EC 1.5.1.39). Catalysed by FMN reductase [NAD(P)H]: ycnD (C663_0379).
  Dimethylallyl phosphate + Reduced FMN => Prenylated FMNH2. Dimethylallyl phosphate + Reduced FMN <=> Prenylated FMNH2 + Orthophosphate (R11225, EC 2.5.1.129). Catalysed by flavin prenyltransferase: bsdB (C663_0355).
  FMN => Reduced FMN. Reduced FMN + NADP+ <=> FMN + NADPH + H+ (R05706, EC 1.5.1.38, 1.5.1.39). Catalysed by FMN reductase (NADPH): nfrA (C663_3717); FMN reductase [NAD(P)H]: ycnD.
  Dimethylallyl diphosphate => Dimethylallyl phosphate. Dimethylallyl diphosphate + H2O <=> Dimethylallyl phosphate + Orthophosphate (R12896, EC 3.6.1.-). Catalysed by ADP-ribose diphosphatase: nudF (C663_2239).
  Prenol => Dimethylallyl phosphate. Prenol + ATP <=> Dimethylallyl phosphate + ADP (R12897, EC 2.7.1.-). Catalysed by hydroxyethylthiazole kinase: C663_3738.

Modules complete in this genome
  Riboflavin biosynthesis, plants and bacteria, GTP => riboflavin/FMN/FAD (M00125)
